One subsystem of SRR9219868.asm1 (Gibbons-Lab/2021_microbiome_course_data), a genome-scale metabolic model of an organism or community that the file does not name: 10 reactions and 1 gene.
The model file names no subsystems; reactions are grouped by the subsystem or pathway that their identifiers have in BiGG, VMH, KEGG or MetaCyc, so a group may be only a fragment of its pathway.

- H+ + NADH + O2 + P-methyltoluene → 4-methylbenzyl alcohol + H2O + NAD+ in the cytosol. Toluene monooxygenase  pWW0 (EC 1.14.13.-), no gene assigned.
- 4-methylbenzyl alcohol + NAD+ → P-methylbenzaldehyde + H+ + NADH in the cytosol. Benzyl alcohol dehydrogenase (EC 1.1.1.21, 1.1.1.90), no gene assigned.
- P-methylbenzaldehyde + H2O + NAD+ → 2 H+ + NADH + P-toluate in the cytosol. Benzaldehyde dehydrogenase (EC 1.2.1.28, 1.2.1.3, 1.2.1.7), no gene assigned.
- H+ + NADH + O2 + P-toluate → Cis-1,2-Dihydroxy-4-methylcyclohexa-3,5-diene-1-carboxylate + NAD+ in the cytosol. Benzoate 1 2 dioxygenase (EC 1.14.12.-, 1.14.12.10), no gene assigned.
- Cis-1,2-Dihydroxy-4-methylcyclohexa-3,5-diene-1-carboxylate + NAD+ → 4-Methylcatechol + CO2 + NADH in the cytosol. 1 2 dihydrodihydroxybenzoate dehydrogenase (EC 1.3.1.67), no gene assigned.
- 4-Methylcatechol + O2 → H+ + 2-Hydroxy-5-methyl-cis,cis-muconic semialdehyde in the cytosol. Catechol 2 3 dioxygenase (EC 1.13.11.2), no gene assigned.
- H2O + 2-Hydroxy-5-methyl-cis,cis-muconic semialdehyde → 2-Hydroxy-cis-hex-2,4-dienoate + Formate + H+ in the cytosol. 2 hydroxymuconic semi aldehyde  p xylene (EC 3.7.1.9), no gene assigned.
- 2-Hydroxy-cis-hex-2,4-dienoate + H2O → 4-Hydroxy-2-oxohexanoic acid in the cytosol. 2 oxopent 4 enoate hydratase p xylene (EC 4.2.1.132, 4.2.1.80), no gene assigned.
- 4-Hydroxy-2-oxohexanoic acid → Propanal + Pyruvate in the cytosol. 4-hydroxy-2-oxopentanoate aldolase(p-xylene) (EC 4.1.2.n4, 4.1.3.39, 4.1.3.43), encoded by k141_149_11.
- H+ + NADH + O2 + Toluene → Benzyl alcohol + H2O + NAD+ in the cytosol. Toluene monooxygenase  pWW0 (EC 1.14.13, 1.14.13.), no gene assigned.

Subsystem: Aromatic Compounds Degradation, Toluene Pathway